Streptomycin biosynthesis in Lactobacillus delbrueckii subsp. bulgaricus
Subsystem of Lactobacillus delbrueckii subsp. bulgaricus (Tjmoutinho/Lactobacillus), a genome-scale metabolic model of Lactobacillus delbrueckii subsp. bulgaricus. It holds 4 reactions and 6 genes.
The model file names no subsystems; reactions are grouped by the subsystem or pathway that their identifiers have in BiGG, VMH, KEGG or MetaCyc, so a group may be only a fragment of its pathway.

1. dTTP:alpha-D-glucose-1-phosphate thymidylyltransferase (rxn01675_c), EC 2.7.7.24
   Glucose-1-phosphate + TTP ⇌ PPi + dTDPglucose  (cytosol)
   Genes: 1585_._15_._peg_._1005 or 1585_._15_._peg_._1119

2. dTDPglucose 4,6-hydro-lyase (rxn01997_c), EC 4.2.1.46
   dTDPglucose → H2O + dTDP-4-oxo-6-deoxy-D-glucose  (cytosol)
   Genes: 1585_._15_._peg_._1003

3. ATP:streptomycin 6-phosphotransferase (rxn01593_c), EC 2.7.1.72
   ATP + Streptomycin ⇌ ADP + Streptomycin 6-phosphate  (cytosol)
   Genes: 1585_._15_._peg_._1304 or 1585_._15_._peg_._1305

4. ATP:D-glucose 6-phosphotransferase (rxn00216_c), EC 2.7.1.1, 2.7.1.2
   ATP + D-Glucose ⇌ ADP + H+ + D-glucose-6-phosphate  (cytosol)
   Genes: 1585_._15_._peg_._704